Cardiolipin Biosynthesis CL(14:0/14:1(9Z)/14:1(9Z)/16:0) (SMP0096300, PW097323)

Organism: Drosophila melanogaster
Category: Metabolic

Steps:
1. NADH + Dihydroxyacetone phosphate + Hydrogen Ion => NAD + Glycerol 3-phosphate; catalysed by Glycerol-3-phosphate dehydrogenase [NAD(+)], cytoplasmic (Gpdh)
2. Tetradecanoyl-CoA + Glycerol 3-phosphate => Coenzyme A + LPA(14:0/0:0); catalysed by BcDNA.GH07066 (mino)
3. LPA(14:0/0:0) + Myristoleoyl-CoA => Coenzyme A + PA(14:0/14:1(9Z)); catalysed by 1-acyl-sn-glycerol-3-phosphate acyltransferase (Agpat1)
4. Transport: PA(14:0/14:1(9Z)) [Mitochondrial Outer Membrane] => PA(14:0/14:1(9Z)) [Mitochondrial Inner Membrane]
5. PA(14:0/14:1(9Z)) + Cytidine triphosphate => CDP-DG(14:0/14:1(9Z)) + Pyrophosphate; catalysed by Phosphatidate cytidylyltransferase (CdsA-RA); EC 2.7.7.41
6. CDP-DG(14:0/14:1(9Z)) + Glycerol 3-phosphate => Cytidine monophosphate + PGP(14:0/14:1(9Z)); catalysed by CDP-diacylglycerol--glycerol-3-phosphate 3-phosphatidyltransferase (PL D); EC 2.7.8.5
7. Water + PGP(14:0/14:1(9Z)) => PG(14:0/14:1(9Z)) + Phosphate; catalysed by Phosphatidylglycerophosphatase and protein-tyrosine phosphatase 1 (PTPMT1)
8. PG(14:0/14:1(9Z)) + CDP-DG(14:1(9Z)/16:0) => CL(14:0/14:1(9Z)/14:1(9Z)/16:0) + Cytidine monophosphate; catalysed by Probable cardiolipin synthase (CMP-forming) (CLS)

Linked pathways:
Glycolysis via Dihydroxyacetone phosphate

Proteins:
Phosphatidate cytidylyltransferase (CdsA-RA, B6IDT4); BcDNA.GH07066 (mino, Q9Y137); 1-acyl-sn-glycerol-3-phosphate acyltransferase (Agpat1, Q9VYJ4); Glycerol-3-phosphate dehydrogenase [NAD(+)], cytoplasmic (Gpdh, Q9VML0); CDP-diacylglycerol--glycerol-3-phosphate 3-phosphatidyltransferase (PL D, Q9VE36); Phosphatidylglycerophosphatase and protein-tyrosine phosphatase 1 (PTPMT1, Q9VCI6); Probable cardiolipin synthase (CMP-forming) (CLS, Q9VBN4)

Metabolites:
CDP-DG(14:0/14:1(9Z)); CDP-DG(14:1(9Z)/16:0); CL(14:0/14:1(9Z)/14:1(9Z)/16:0); Coenzyme A; Cytidine monophosphate; Cytidine triphosphate; Dihydroxyacetone phosphate; Glycerol 3-phosphate; Hydrogen Ion; LPA(14:0/0:0); Myristoleoyl-CoA; NAD; NADH; PA(14:0/14:1(9Z)); PG(14:0/14:1(9Z)); PGP(14:0/14:1(9Z)); Phosphate; Pyrophosphate; Tetradecanoyl-CoA; Water

Summary:
Cardiolipin (CL) is an important component of the inner mitochondrial membrane where it constitutes about 20% of the total lipid composition. It is essential for the optimal function of numerous enzymes that are involved in mitochondrial energy metabolism (Wikipedia). Cardiolipin biosynthesis occurs mainly in the mitochondria, but there also exists an alternative synthesis route for CDP-diacylglycerol that takes place in the endoplasmic reticulum. This second route may supplement this pathway. All membrane-localized enzymes are coloured dark green in the image. First, dihydroxyacetone phosphate (or glycerone phosphate) from glycolysis is used by the cytosolic enzyme glycerol-3-phosphate dehydrogenase [NAD(+)] to synthesize sn-glycerol 3-phosphate. Second, the mitochondrial outer membrane enzyme glycerol-3-phosphate acyltransferase esterifies an acyl-group to the sn-1 position of sn-glycerol 3-phosphate to form 1-acyl-sn-glycerol 3-phosphate (lysophosphatidic acid or LPA). Third, the enzyme 1-acyl-sn-glycerol-3-phosphate acyltransferase converts LPA into phosphatidic acid (PA or 1,2-diacyl-sn-glycerol 3-phosphate) by esterifying an acyl-group to the sn-2 position of the glycerol backbone. PA is then transferred to the inner mitochondrial membrane to continue cardiolipin synthesis. Fourth, magnesium-dependent phosphatidate cytidylyltransferase catalyzes the conversion of PA into CDP-diacylglycerol. Fifth, CDP-diacylglycerol--glycerol-3-phosphate 3-phosphatidyltransferase synthesizes phosphatidylglycerophosphate (PGP). Sixth, phosphatidylglycerophosphatase and protein-tyrosine phosphatase dephosphorylates PGP to form phosphatidylglycerol (PG). Last, cardiolipin synthase catalyzes the synthesis of cardiolipin by transferring a phosphatidyl group from a second CDP-diacylglycerol to PG. It requires a divalent metal cation cofactor.